Organism: Caenorhabditis elegans
Category: Metabolic

## Description
A triglyceride (TG, triacylglycerol, TAG, or triacylglyceride) is an ester derived from glycerol and three fatty acids. Triglycerides are the main constituents of body fat in humans and other animals, as well as vegetable fat (Wikipedia). De novo biosynthesis of triglycerides is also known as the phosphatidic acid pathway. All membrane-localized enzymes are coloured dark green in the image. First, dihydroxyacetone phosphate (or glycerone phosphate) from glycolysis is used by the cytoplasmic enzyme glycerol-3-phosphate dehydrogenase [NAD(+)] to synthesize sn-glycerol 3-phosphate. Second, the mitochondrial outer membrane enzyme glycerol-3-phosphate acyltransferase esterifies an acyl-group to the sn-1 position of sn-glycerol 3-phosphate to form 1-acyl-sn-glycerol 3-phosphate (lysophosphatidic acid or LPA). The next three steps are localized to the endoplasmic reticulum membrane. The enzyme 1-acyl-sn-glycerol-3-phosphate acyltransferase converts LPA into phosphatidic acid (1,2-diacyl-sn-glycerol 3-phosphate) by esterifying an acyl-group to the sn-2 position of the glycerol backbone. Next, phosphatidate phosphatase catalyzes the conversion of phosphatidic acid into diacylglycerol. Last, the enzyme diacylglycerol O-acyltransferase synthesizes triacylglycerol from diacylglycerol and a fatty acyl-CoA.

## Proteins
Probable glycerol-3-phosphate dehydrogenase 2 (gpdh-2, P34517); O-acyltransferase (mboa-2, Q9NCE1); LiPIN (Mammalian lipodystrophy associated) homolog (lpin-1, Q9XXT5); Putative 1-acyl-sn-glycerol-3-phosphate acyltransferase acl-1 (acl-1, Q93841); Probable glycerol-3-phosphate acyltransferase, mitochondrial (acl-6, Q22949)

## Metabolites
Coenzyme A; DG(18:0/18:1(11Z)/0:0); Dihydroxyacetone phosphate; Eicosatetraenoyl-CoA; Glycerol 3-phosphate; Hydrogen Ion; LPA(18:0/0:0); NAD; NADH; PA(18:0/18:1(11Z)); Phosphate; Stearoyl-CoA; TG(18:0/18:1(11Z)/20:4(8Z,11Z,14Z,17Z)); Water; cis-Vaccenoyl-CoA

## Reactions and transport
1. NADH + Dihydroxyacetone phosphate + Hydrogen Ion => NAD + Glycerol 3-phosphate; catalysed by Glycerol-3-phosphate dehydrogenase [NAD(+)], cytoplasmic (gpdh-2)
2. Stearoyl-CoA + Glycerol 3-phosphate => Coenzyme A + LPA(18:0/0:0); catalysed by Probable glycerol-3-phosphate acyltransferase, mitochondrial (acl-6)
3. Transport: LPA(18:0/0:0) [Mitochondrial Outer Membrane] => LPA(18:0/0:0) [Endoplasmic Reticulum Membrane]
4. LPA(18:0/0:0) + cis-Vaccenoyl-CoA => Coenzyme A + PA(18:0/18:1(11Z)); catalysed by Putative 1-acyl-sn-glycerol-3-phosphate acyltransferase acl-1 (acl-1)
5. Water + PA(18:0/18:1(11Z)) => DG(18:0/18:1(11Z)/0:0) + Phosphate; catalysed by LiPIN (Mammalian lipodystrophy associated) homolog (lpin-1)
6. DG(18:0/18:1(11Z)/0:0) + Eicosatetraenoyl-CoA => Coenzyme A + TG(18:0/18:1(11Z)/20:4(8Z,11Z,14Z,17Z)); catalysed by O-acyltransferase (mboa-2)

## Linked pathways
Glycolysis via Dihydroxyacetone phosphate

Pathway: De Novo Triacylglycerol Biosynthesis TG(18:0/18:1(11Z)/20:4(8Z,11Z,14Z,17Z)) (SMP0086071, PW087090)